Cardiolipin Biosynthesis CL(13:0/13:0/i-24:0/i-24:0) (SMP0225491)

Organism: Homo sapiens
Category: Metabolite Pathway / Metabolic

Summary:
Cardiolipin (CL) is an important component of the inner mitochondrial membrane where it constitutes about 20% of the total lipid composition. It is essential for the optimal function of numerous enzymes that are involved in mitochondrial energy metabolism (Wikipedia). Cardiolipin biosynthesis occurs mainly in the mitochondria, but there also exists an alternative synthesis route for CDP-diacylglycerol that takes place in the endoplasmic reticulum. This second route may supplement this pathway. All membrane-localized enzymes are coloured dark green in the image. First, dihydroxyacetone phosphate (or glycerone phosphate) from glycolysis is used by the cytosolic enzyme glycerol-3-phosphate dehydrogenase [NAD(+)] to synthesize sn-glycerol 3-phosphate. Second, the mitochondrial outer membrane enzyme glycerol-3-phosphate acyltransferase esterifies an acyl-group to the sn-1 position of sn-glycerol 3-phosphate to form 1-acyl-sn-glycerol 3-phosphate (lysophosphatidic acid or LPA). Third, the enzyme 1-acyl-sn-glycerol-3-phosphate acyltransferase converts LPA into phosphatidic acid (PA or 1,2-diacyl-sn-glycerol 3-phosphate) by esterifying an acyl-group to the sn-2 position of the glycerol backbone. PA is then transferred to the inner mitochondrial membrane to continue cardiolipin synthesis. Fourth, magnesium-dependent phosphatidate cytidylyltransferase catalyzes the conversion of PA into CDP-diacylglycerol. Fifth, CDP-diacylglycerol--glycerol-3-phosphate 3-phosphatidyltransferase synthesizes phosphatidylglycerophosphate (PGP). Sixth, phosphatidylglycerophosphatase and protein-tyrosine phosphatase dephosphorylates PGP to form phosphatidylglycerol (PG). Last, cardiolipin synthase catalyzes the synthesis of cardiolipin by transferring a phosphatidyl group from a second CDP-diacylglycerol to PG. It requires a divalent metal cation cofactor.

Reactions among these elements:
1. Dihydroxyacetone phosphate + NADH => Glycerol 3-phosphate + NAD; enzyme: Glycerol-3-phosphate dehydrogenase [NAD(+)], cytoplasmic (GPD1)

Proteins:
Glycerol-3-phosphate dehydrogenase [NAD(+)], cytoplasmic (GPD1, P21695); 1-Acyl-sn-glycerol-3-phosphate acyltransferase epsilon (AGPAT5, Q9NUQ2); Phosphatidate cytidylyltransferase 2 (CDS2, O95674); CDP-diacylglycerol--glycerol-3-phosphate 3-phosphatidyltransferase, mitochondrial (PGS1, Q32NB8); Phosphatidylglycerophosphatase and protein-tyrosine phosphatase 1 (PTPMT1, Q8WUK0); Cardiolipin synthase (CRLS1, Q9UJA2); Glycerol-3-phosphate acyltransferase

Genes in the diagram:
GPAM

Metabolites:
CDP-DG(i-24:0/i-24:0); Coenzyme A; Cytidine monophosphate; Cytidine triphosphate; Dihydroxyacetone phosphate; Glycerol 3-phosphate; Hydrogen Ion; NAD; NADH; PG(16:0/16:0); Phosphate; Pyrophosphate; Tridecanoyl-CoA; Water

References:
PMID 16678169, PMID 21173190, PMID 22409430, PMID 18238778, PMID 16460752, PMID 24549054, PMID 7772607, PMID 14702039, PMID 17974005